One subsystem of Escherichia coli str. K-12 substr. MG1655 (brsynth/galaxytools), a genome-scale metabolic model of Escherichia coli str. K-12 substr. MG1655: 15 reactions and 19 genes.

- 2 Undecaprenyl-diphospho-N-acetylmuramoyl-(N-acetylglucosamine)-L-ala-D-glu-meso-2,6-diaminopimeloyl-D-ala-D-ala [cytosol] => 2 H+ [cytosol] + Two linked disacharide pentapeptide murein units (uncrosslinked, middle of chain) [periplasm] + 2 Undecaprenyl diphosphate [cytosol]. Murein polymerizing transglycosylase, encoded by (murJ [b1069] and pbpC [b2519] and ftsW [b0089]) or (ftsW [b0089] and murJ [b1069] and mtgA [b3208]) or (murJ [b1069] and mrcA [b3396] and ftsW [b0089]) or (murJ [b1069] and mrcB [b0149] and ftsW [b0089]). MetaNetX MNXR101731.
- Two linked disacharide pentapeptide murein units (uncrosslinked, middle of chain) [periplasm] + Undecaprenyl-diphospho-N-acetylmuramoyl-(N-acetylglucosamine)-L-ala-D-glu-meso-2,6-diaminopimeloyl-D-ala-D-ala [cytosol] => H+ [cytosol] + Three linked disacharide pentapeptide murein units (uncrosslinked, middle of chain) [periplasm] + Undecaprenyl diphosphate [cytosol]. Murein polymerizing transglycosylase 2 (three linked units), encoded by (murJ [b1069] and mrcA [b3396] and ftsW [b0089]) or (murJ [b1069] and mrcB [b0149] and ftsW [b0089]) or (ftsW [b0089] and murJ [b1069] and mtgA [b3208]) or (murJ [b1069] and pbpC [b2519] and ftsW [b0089]). MetaNetX MNXR101732.
- Three linked disacharide pentapeptide murein units (uncrosslinked, middle of chain) => 2 D-Alanine + Three disacharide linked murein units (pentapeptide crosslinked tetrapeptide (A2pm->D-ala) tetrapeptide corsslinked tetrapeptide (A2pm->D-ala)) (middle of chain) in the periplasm. Murein crosslinking transpeptidase 1A:(A2pm->D-ala) (periplasm), encoded by (ftsI [b0084] and mrdA [b0635] and mrcA [b3396]) or (ftsI [b0084] and mrdA [b0635] and mrcB [b0149]). MetaNetX MNXR101428.
- H2O + Three disacharide linked murein units (pentapeptide crosslinked tetrapeptide (A2pm->D-ala) tetrapeptide corsslinked tetrapeptide (A2pm->D-ala)) (middle of chain) => D-Alanine + Three disacharide linked murein units (tetrapeptide crosslinked tetrapeptide (A2pm->D-ala) & tetrapeptide corsslinked tetrapeptide (A2pm->D-ala)) (middle of chain) in the periplasm. Murein D,D-carboxypeptidase (murein5px4px4p) (periplasm) (EC 3.4.16.4), encoded by yfeW [b2430] or dacC [b0839] or dacA [b0632] or dacB [b3182] or dacD [b2010] or ampH [b0376]. MetaNetX MNXR101430.
- Two linked disacharide pentapeptide murein units (uncrosslinked, middle of chain) => D-Alanine + Two disacharide linked murein units, pentapeptide crosslinked tetrapeptide (A2pm->D-ala) (middle of chain) in the periplasm. Murein crosslinking transpeptidase 1A:(A2pm->D-ala) (periplasm), encoded by (ftsI [b0084] and mrdA [b0635] and mrcA [b3396]) or (ftsI [b0084] and mrdA [b0635] and mrcB [b0149]). MetaNetX MNXR101426.
- H2O + Two disacharide linked murein units, pentapeptide crosslinked tetrapeptide (A2pm->D-ala) (middle of chain) => D-Alanine + Two disacharide linked murein units, tetrapeptide corsslinked tetrapeptide (A2pm->D-ala) (middle of chain) in the periplasm. Murein D,D-carboxypeptidase (murein5px4p) (periplasm) (EC 3.4.16.4), encoded by ampH [b0376] or dacC [b0839] or dacA [b0632] or dacB [b3182] or dacD [b2010] or yfeW [b2430]. MetaNetX MNXR101429.
- H2O + Two disacharide linked murein units, pentapeptide crosslinked tetrapeptide (A2pm->D-ala) (middle of chain) => D-Alanyl-D-alanine + Two disacharide linked murein units, tripeptide crosslinked tetrapeptide (A2pm->D-ala) (middle of chain) in the periplasm. Murein L,D-carboxypeptidase (murein5px4p) (periplasm) (EC 3.4.17.13), encoded by ldtE [b1678] or ldtA [b1990] or ldtD [b0925] or ldtC [b1113] or ldtB [b0819]. MetaNetX MNXR101611.
- Two linked disacharide pentapeptide murein units (uncrosslinked, middle of chain) => D-Alanyl-D-alanine + Two disacharide linked murein units, pentapeptide corsslinked tripeptide (A2pm->A2pm) (middle of chain) in the periplasm. Murein crosslinking transpeptidase 1B:(A2pm->A2pm) (periplasm), encoded by ldtE [b1678] or ldtD [b0925]. MetaNetX MNXR101427.
- H2O + Two disacharide linked murein units, pentapeptide corsslinked tripeptide (A2pm->A2pm) (middle of chain) => D-Alanyl-D-alanine + Two disacharide linked murein units, tripeptide crosslinked tripeptide (A2pm->A2pm) (middle of chain) in the periplasm. Murein L,D-carboxypeptidase (murein5px3p) (periplasm) (EC 3.4.17.13), encoded by ldtE [b1678] or ldtA [b1990] or ldtD [b0925] or ldtC [b1113] or ldtB [b0819]. MetaNetX MNXR101615.
- H2O + Two linked disacharide pentapeptide murein units (uncrosslinked, middle of chain) => D-Alanine + Two linked disacharide pentapeptide and tetrapeptide murein units (uncrosslinked, middle of chain) in the periplasm. Murein D,D-carboxypeptidase (murein5p5p) (periplasm) (EC 3.4.16.4), encoded by yfeW [b2430] or dacC [b0839] or dacA [b0632] or dacB [b3182] or dacD [b2010] or ampH [b0376]. MetaNetX MNXR101431.
- H2O + Two linked disacharide pentapeptide and tetrapeptide murein units (uncrosslinked, middle of chain) => D-Alanine + Two linked disacharide tetrapeptide murein units (uncrosslinked, middle of chain) in the periplasm. Murein D,D-carboxypeptidase (murein5p4p) (periplasm) (EC 3.4.16.4), encoded by yfeW [b2430] or dacC [b0839] or dacA [b0632] or dacB [b3182] or dacD [b2010] or ampH [b0376]. MetaNetX MNXR101432.
- H2O + Two linked disacharide tetrapeptide murein units (uncrosslinked, middle of chain) => D-Alanine + Two linked disacharide tetrapeptide and tripeptide murein units (uncrosslinked, middle of chain) in the periplasm. Murein L,D-carboxypeptidase (murein4p4p) (periplasm) (EC 3.4.17.13), encoded by ldtE [b1678] or ldtA [b1990] or ldtD [b0925] or ldtC [b1113] or ldtB [b0819]. MetaNetX MNXR101612.
- H2O + Two linked disacharide tetrapeptide and tripeptide murein units (uncrosslinked, middle of chain) => D-Alanine + Two linked disacharide tripeptide murein units (uncrosslinked, middle of chain) in the periplasm. Murein L,D-carboxypeptidase (murein4p3p) (periplasm) (EC 3.4.17.13), encoded by ldtE [b1678] or ldtB [b0819] or ldtC [b1113] or ldtA [b1990] or ldtD [b0925]. MetaNetX MNXR101614.
- H2O + Two linked disacharide pentapeptide murein units (uncrosslinked, middle of chain) => D-Alanyl-D-alanine + Two linked disacharide pentapeptide and tripeptide murein units (uncrosslinked, middle of chain) in the periplasm. Murein L,D-carboxypeptidase (murein5p5p) (periplasm) (EC 3.4.17.13), encoded by ldtD [b0925] or ldtE [b1678] or ldtC [b1113] or ldtB [b0819] or ldtA [b1990]. MetaNetX MNXR101613.
- H2O + Two linked disacharide pentapeptide and tripeptide murein units (uncrosslinked, middle of chain) => D-Alanine + Two linked disacharide tetrapeptide and tripeptide murein units (uncrosslinked, middle of chain) in the periplasm. Murein D,D-carboxypeptidase (murein5p3p) (periplasm) (EC 3.4.16.4), encoded by yfeW [b2430] or dacC [b0839] or dacA [b0632] or dacB [b3182] or dacD [b2010] or ampH [b0376]. MetaNetX MNXR101433.

Genes: ampH, dacC, dacA, dacB, dacD, yfeW, murJ, pbpC, ftsW, mtgA, mrcA, mrcB, ftsI, mrdA, ldtE, ldtD, ldtA, ldtC, ldtB

Subsystem: Murein Biosynthesis